Transport in Homo sapiens (part 9 of 114)
Subsystem of ecModel (SysBioChalmers/EnzymeConstrained_humanModels), a genome-scale metabolic model of Homo sapiens. It holds 21726 reactions and 2353 genes.
The model file names no subsystems; reactions are grouped by the subsystem or pathway that their identifiers have in BiGG, VMH, KEGG or MetaCyc, so a group may be only a fragment of its pathway.

reaction | equation | compartment | EC | gene rule | PMID
HMR_6827No3: (No3) | 2.68817 prot_P49895 [extracellular] + pmet_HMR_6827 [endoplasmic reticulum] -> NADPH [endoplasmic reticulum] + triiodothyronine [endoplasmic reticulum] | several | - | DIO1 | -
HMR_6829No1: (No1) | pmet_HMR_6829 [cytosol] + 8.81135e-05 prot_P52848 [extracellular] -> 3,3-diiodo-L-thyronine-4-O-sulfate [cytosol] + PAP [cytosol] | several | - | NDST1 | -
HMR_6829No2: (No2) | pmet_HMR_6829 [cytosol] + 0.000534188 prot_Q9Y2C2 [extracellular] -> 3,3-diiodo-L-thyronine-4-O-sulfate [cytosol] + PAP [cytosol] | several | - | UST | -
HMR_6829No3: (No3) | pmet_HMR_6829 [cytosol] + 0.000534188 prot_O43529 [extracellular] -> 3,3-diiodo-L-thyronine-4-O-sulfate [cytosol] + PAP [cytosol] | several | - | CHST10 | -
HMR_6829No4: (No4) | pmet_HMR_6829 [cytosol] + 0.000534188 prot_Q9H2A9 [extracellular] -> 3,3-diiodo-L-thyronine-4-O-sulfate [cytosol] + PAP [cytosol] | several | - | CHST8 | -
HMR_6829No5: (No5) | pmet_HMR_6829 [cytosol] + 0.000534188 prot_Q9BR01 [extracellular] -> 3,3-diiodo-L-thyronine-4-O-sulfate [cytosol] + PAP [cytosol] | several | - | SULT4A1 | -
HMR_6829No6: (No6) | pmet_HMR_6829 [cytosol] + 0.000534188 prot_Q9GZS9 [extracellular] -> 3,3-diiodo-L-thyronine-4-O-sulfate [cytosol] + PAP [cytosol] | several | - | CHST5 | -
HMR_6829No7: (No7) | pmet_HMR_6829 [cytosol] + 0.000534188 prot_O60243 [extracellular] -> 3,3-diiodo-L-thyronine-4-O-sulfate [cytosol] + PAP [cytosol] | several | - | HS6ST1 | -
HMR_6829No8: (No8) | pmet_HMR_6829 [cytosol] + 8.81135e-05 prot_Q9H3R1 [extracellular] -> 3,3-diiodo-L-thyronine-4-O-sulfate [cytosol] + PAP [cytosol] | several | - | NDST4 | -
HMR_6829No9: (No9) | pmet_HMR_6829 [cytosol] + 0.000534188 prot_Q8NCG5 [extracellular] -> 3,3-diiodo-L-thyronine-4-O-sulfate [cytosol] + PAP [cytosol] | several | - | CHST4 | -
HMR_6829No10: (No10) | pmet_HMR_6829 [cytosol] + 1.07687 prot_Q9NS84 [extracellular] -> 3,3-diiodo-L-thyronine-4-O-sulfate [cytosol] + PAP [cytosol] | several | - | CHST7 | -
HMR_6829No11: (No11) | pmet_HMR_6829 [cytosol] + 0.000534188 prot_Q7LGA3 [extracellular] -> 3,3-diiodo-L-thyronine-4-O-sulfate [cytosol] + PAP [cytosol] | several | - | HS2ST1 | -
HMR_6829No12: (No12) | pmet_HMR_6829 [cytosol] + 0.000534188 prot_Q7L1S5 [extracellular] -> 3,3-diiodo-L-thyronine-4-O-sulfate [cytosol] + PAP [cytosol] | several | - | CHST9 | -
HMR_6829No13: (No13) | pmet_HMR_6829 [cytosol] + 0.000534188 prot_Q9H3Q3 [extracellular] -> 3,3-diiodo-L-thyronine-4-O-sulfate [cytosol] + PAP [cytosol] | several | - | GAL3ST2 | -
HMR_6829No14: (No14) | pmet_HMR_6829 [cytosol] + 8.81135e-05 prot_O95803 [extracellular] -> 3,3-diiodo-L-thyronine-4-O-sulfate [cytosol] + PAP [cytosol] | several | - | NDST3 | -
HMR_6829No15: (No15) | pmet_HMR_6829 [cytosol] + 8.81135e-05 prot_P52849 [extracellular] -> 3,3-diiodo-L-thyronine-4-O-sulfate [cytosol] + PAP [cytosol] | several | - | NDST2 | -
HMR_6829No16: (No16) | pmet_HMR_6829 [cytosol] + 0.000534188 prot_Q96MM7 [extracellular] -> 3,3-diiodo-L-thyronine-4-O-sulfate [cytosol] + PAP [cytosol] | several | - | HS6ST2 | -
HMR_6829No17: (No17) | pmet_HMR_6829 [cytosol] + 0.000534188 prot_O43704 [extracellular] -> 3,3-diiodo-L-thyronine-4-O-sulfate [cytosol] + PAP [cytosol] | several | - | SULT1B1 | -
HMR_6829No18: (No18) | pmet_HMR_6829 [cytosol] + 0.000534188 prot_Q9Y4C5 [extracellular] -> 3,3-diiodo-L-thyronine-4-O-sulfate [cytosol] + PAP [cytosol] | several | - | CHST2 | -
HMR_6829No19: (No19) | pmet_HMR_6829 [cytosol] + 0.000534188 prot_Q96A11 [extracellular] -> 3,3-diiodo-L-thyronine-4-O-sulfate [cytosol] + PAP [cytosol] | several | - | GAL3ST3 | -
HMR_6829No20: (No20) | pmet_HMR_6829 [cytosol] + 0.000534188 prot_Q9GZX3 [extracellular] -> 3,3-diiodo-L-thyronine-4-O-sulfate [cytosol] + PAP [cytosol] | several | - | CHST6 | -
HMR_6829No21: (No21) | pmet_HMR_6829 [cytosol] + 0.000534188 prot_Q8IZP7 [extracellular] -> 3,3-diiodo-L-thyronine-4-O-sulfate [cytosol] + PAP [cytosol] | several | - | HS6ST3 | -
HMR_6829No22: (No22) | pmet_HMR_6829 [cytosol] + 0.000534188 prot_Q96RP7 [extracellular] -> 3,3-diiodo-L-thyronine-4-O-sulfate [cytosol] + PAP [cytosol] | several | - | GAL3ST4 | -
HMR_6829No23: (No23) | pmet_HMR_6829 [cytosol] + 0.000534188 prot_O75897 [extracellular] -> 3,3-diiodo-L-thyronine-4-O-sulfate [cytosol] + PAP [cytosol] | several | - | SULT1C4 | -
HMR_6829No24: (No24) | pmet_HMR_6829 [cytosol] + 0.000534188 prot_O00338 [extracellular] -> 3,3-diiodo-L-thyronine-4-O-sulfate [cytosol] + PAP [cytosol] | several | - | SULT1C2 | -
HMR_6834No1: (No1) | 2.68817 prot_Q92813 [extracellular] + pmet_HMR_6834 [cytosol] -> NADPH [cytosol] + reverse triiodthyronine [cytosol] | several | - | DIO2 | -
HMR_6834No2: (No2) | 2.68817 prot_P49895 [extracellular] + pmet_HMR_6834 [cytosol] -> NADPH [cytosol] + reverse triiodthyronine [cytosol] | several | - | DIO1 | -
HMR_6835No1: (No1) | 2.68817 prot_Q92813 [extracellular] + pmet_HMR_6835 [endoplasmic reticulum] -> NADPH [endoplasmic reticulum] + reverse triiodthyronine [endoplasmic reticulum] | several | - | DIO2 | -
HMR_6835No2: (No2) | 2.68817 prot_P49895 [extracellular] + pmet_HMR_6835 [endoplasmic reticulum] -> NADPH [endoplasmic reticulum] + reverse triiodthyronine [endoplasmic reticulum] | several | - | DIO1 | -
HMR_6836No1: (No1) | 1.93992e-07 prot_P36537 [extracellular] + pmet_HMR_6836 [cytosol] -> reverse triiodthyronine [cytosol] + UDP-glucuronate [cytosol] | several | - | UGT2B10 | -
HMR_6836No2: (No2) | 1.93992e-07 prot_Q6UWM9 [extracellular] + pmet_HMR_6836 [cytosol] -> reverse triiodthyronine [cytosol] + UDP-glucuronate [cytosol] | several | - | UGT2A3 | -
HMR_6836No3: (No3) | 1.93992e-07 prot_Q9BY64 [extracellular] + pmet_HMR_6836 [cytosol] -> reverse triiodthyronine [cytosol] + UDP-glucuronate [cytosol] | several | - | UGT2B28 | -
HMR_6836No4: (No4) | 1.93992e-07 prot_Q6NUS8 [extracellular] + pmet_HMR_6836 [cytosol] -> reverse triiodthyronine [cytosol] + UDP-glucuronate [cytosol] | several | - | UGT3A1 | -
HMR_6836No5: (No5) | 1.93992e-07 prot_P06133 [extracellular] + pmet_HMR_6836 [cytosol] -> reverse triiodthyronine [cytosol] + UDP-glucuronate [cytosol] | several | - | UGT2B4 | -
HMR_6836No6: (No6) | 1.93992e-07 prot_P19224 [extracellular] + pmet_HMR_6836 [cytosol] -> reverse triiodthyronine [cytosol] + UDP-glucuronate [cytosol] | several | - | UGT1A6 | -
HMR_6836No7: (No7) | 1.93992e-07 prot_Q3SY77 [extracellular] + pmet_HMR_6836 [cytosol] -> reverse triiodthyronine [cytosol] + UDP-glucuronate [cytosol] | several | - | UGT3A2 | -
HMR_6836No8: (No8) | 1.93992e-07 prot_P16662 [extracellular] + pmet_HMR_6836 [cytosol] -> reverse triiodthyronine [cytosol] + UDP-glucuronate [cytosol] | several | - | UGT2B7 | -
HMR_6836No9: (No9) | 1.93992e-07 prot_Q9Y4X1 [extracellular] + pmet_HMR_6836 [cytosol] -> reverse triiodthyronine [cytosol] + UDP-glucuronate [cytosol] | several | - | UGT2A1 | -
HMR_6836No10: (No10) | 1.93992e-07 prot_P54855 [extracellular] + pmet_HMR_6836 [cytosol] -> reverse triiodthyronine [cytosol] + UDP-glucuronate [cytosol] | several | - | UGT2B15 | -
HMR_6836No11: (No11) | 1.93992e-07 prot_O75795 [extracellular] + pmet_HMR_6836 [cytosol] -> reverse triiodthyronine [cytosol] + UDP-glucuronate [cytosol] | several | - | UGT2B17 | -
HMR_6836No12: (No12) | 1.93992e-07 prot_O75310 [extracellular] + pmet_HMR_6836 [cytosol] -> reverse triiodthyronine [cytosol] + UDP-glucuronate [cytosol] | several | - | UGT2B11 | -
HMR_6836No13: (No13) | 1.93992e-07 prot_P35504 [extracellular] + pmet_HMR_6836 [cytosol] -> reverse triiodthyronine [cytosol] + UDP-glucuronate [cytosol] | several | - | UGT1A5 | -
HMR_6836No14: (No14) | 1.93992e-07 prot_P22309 [extracellular] + pmet_HMR_6836 [cytosol] -> reverse triiodthyronine [cytosol] + UDP-glucuronate [cytosol] | several | - | UGT1A1 | -
HMR_6836No15: (No15) | 1.93992e-07 prot_Q9HAW8 [extracellular] + pmet_HMR_6836 [cytosol] -> reverse triiodthyronine [cytosol] + UDP-glucuronate [cytosol] | several | - | UGT1A10 | -
HMR_6836No16: (No16) | 1.93992e-07 prot_P35503 [extracellular] + pmet_HMR_6836 [cytosol] -> reverse triiodthyronine [cytosol] + UDP-glucuronate [cytosol] | several | - | UGT1A3 | -
HMR_6836No17: (No17) | 1.93992e-07 prot_Q9HAW7 [extracellular] + pmet_HMR_6836 [cytosol] -> reverse triiodthyronine [cytosol] + UDP-glucuronate [cytosol] | several | - | UGT1A7 | -
HMR_6836No18: (No18) | 1.93992e-07 prot_P22310 [extracellular] + pmet_HMR_6836 [cytosol] -> reverse triiodthyronine [cytosol] + UDP-glucuronate [cytosol] | several | - | UGT1A4 | -
HMR_6837No1: (No1) | 1.93992e-07 prot_P36537 [extracellular] + pmet_HMR_6837 [endoplasmic reticulum] -> 3,3,5-triiodo-L-thyronine-beta-D-glucuronoside [endoplasmic reticulum] + UDP [endoplasmic reticulum] | several | - | UGT2B10 | -
HMR_6837No2: (No2) | 1.93992e-07 prot_Q6UWM9 [extracellular] + pmet_HMR_6837 [endoplasmic reticulum] -> 3,3,5-triiodo-L-thyronine-beta-D-glucuronoside [endoplasmic reticulum] + UDP [endoplasmic reticulum] | several | - | UGT2A3 | -
HMR_6837No3: (No3) | 1.93992e-07 prot_Q9BY64 [extracellular] + pmet_HMR_6837 [endoplasmic reticulum] -> 3,3,5-triiodo-L-thyronine-beta-D-glucuronoside [endoplasmic reticulum] + UDP [endoplasmic reticulum] | several | - | UGT2B28 | -
HMR_6837No4: (No4) | 1.93992e-07 prot_Q6NUS8 [extracellular] + pmet_HMR_6837 [endoplasmic reticulum] -> 3,3,5-triiodo-L-thyronine-beta-D-glucuronoside [endoplasmic reticulum] + UDP [endoplasmic reticulum] | several | - | UGT3A1 | -
HMR_6837No5: (No5) | 1.93992e-07 prot_P06133 [extracellular] + pmet_HMR_6837 [endoplasmic reticulum] -> 3,3,5-triiodo-L-thyronine-beta-D-glucuronoside [endoplasmic reticulum] + UDP [endoplasmic reticulum] | several | - | UGT2B4 | -
HMR_6837No6: (No6) | 1.93992e-07 prot_P19224 [extracellular] + pmet_HMR_6837 [endoplasmic reticulum] -> 3,3,5-triiodo-L-thyronine-beta-D-glucuronoside [endoplasmic reticulum] + UDP [endoplasmic reticulum] | several | - | UGT1A6 | -
HMR_6837No7: (No7) | 1.93992e-07 prot_Q3SY77 [extracellular] + pmet_HMR_6837 [endoplasmic reticulum] -> 3,3,5-triiodo-L-thyronine-beta-D-glucuronoside [endoplasmic reticulum] + UDP [endoplasmic reticulum] | several | - | UGT3A2 | -
HMR_6837No8: (No8) | 1.93992e-07 prot_P16662 [extracellular] + pmet_HMR_6837 [endoplasmic reticulum] -> 3,3,5-triiodo-L-thyronine-beta-D-glucuronoside [endoplasmic reticulum] + UDP [endoplasmic reticulum] | several | - | UGT2B7 | -
HMR_6837No9: (No9) | 1.93992e-07 prot_Q9Y4X1 [extracellular] + pmet_HMR_6837 [endoplasmic reticulum] -> 3,3,5-triiodo-L-thyronine-beta-D-glucuronoside [endoplasmic reticulum] + UDP [endoplasmic reticulum] | several | - | UGT2A1 | -
HMR_6837No10: (No10) | 1.93992e-07 prot_P54855 [extracellular] + pmet_HMR_6837 [endoplasmic reticulum] -> 3,3,5-triiodo-L-thyronine-beta-D-glucuronoside [endoplasmic reticulum] + UDP [endoplasmic reticulum] | several | - | UGT2B15 | -
HMR_6837No11: (No11) | 1.93992e-07 prot_O75795 [extracellular] + pmet_HMR_6837 [endoplasmic reticulum] -> 3,3,5-triiodo-L-thyronine-beta-D-glucuronoside [endoplasmic reticulum] + UDP [endoplasmic reticulum] | several | - | UGT2B17 | -
HMR_6837No12: (No12) | 1.93992e-07 prot_O75310 [extracellular] + pmet_HMR_6837 [endoplasmic reticulum] -> 3,3,5-triiodo-L-thyronine-beta-D-glucuronoside [endoplasmic reticulum] + UDP [endoplasmic reticulum] | several | - | UGT2B11 | -
HMR_6837No13: (No13) | 1.93992e-07 prot_P35504 [extracellular] + pmet_HMR_6837 [endoplasmic reticulum] -> 3,3,5-triiodo-L-thyronine-beta-D-glucuronoside [endoplasmic reticulum] + UDP [endoplasmic reticulum] | several | - | UGT1A5 | -
HMR_6837No14: (No14) | 1.93992e-07 prot_P22309 [extracellular] + pmet_HMR_6837 [endoplasmic reticulum] -> 3,3,5-triiodo-L-thyronine-beta-D-glucuronoside [endoplasmic reticulum] + UDP [endoplasmic reticulum] | several | - | UGT1A1 | -
HMR_6837No15: (No15) | 1.93992e-07 prot_Q9HAW8 [extracellular] + pmet_HMR_6837 [endoplasmic reticulum] -> 3,3,5-triiodo-L-thyronine-beta-D-glucuronoside [endoplasmic reticulum] + UDP [endoplasmic reticulum] | several | - | UGT1A10 | -
HMR_6837No16: (No16) | 1.93992e-07 prot_P35503 [extracellular] + pmet_HMR_6837 [endoplasmic reticulum] -> 3,3,5-triiodo-L-thyronine-beta-D-glucuronoside [endoplasmic reticulum] + UDP [endoplasmic reticulum] | several | - | UGT1A3 | -
HMR_6837No17: (No17) | 1.93992e-07 prot_Q9HAW7 [extracellular] + pmet_HMR_6837 [endoplasmic reticulum] -> 3,3,5-triiodo-L-thyronine-beta-D-glucuronoside [endoplasmic reticulum] + UDP [endoplasmic reticulum] | several | - | UGT1A7 | -
HMR_6837No18: (No18) | 1.93992e-07 prot_P22310 [extracellular] + pmet_HMR_6837 [endoplasmic reticulum] -> 3,3,5-triiodo-L-thyronine-beta-D-glucuronoside [endoplasmic reticulum] + UDP [endoplasmic reticulum] | several | - | UGT1A4 | -
HMR_6838No1: (No1) | 0.000534188 prot_O43704 [extracellular] + pmet_HMR_6838 [cytosol] -> 3,5,3-triiodothyronine-4-sulfate [cytosol] + PAP [cytosol] | several | - | SULT1B1 | -
HMR_6838No2: (No2) | 0.000534188 prot_O00338 [extracellular] + pmet_HMR_6838 [cytosol] -> 3,5,3-triiodothyronine-4-sulfate [cytosol] + PAP [cytosol] | several | - | SULT1C2 | -
HMR_6841No1: (No1) | 2.68817 prot_Q92813 [extracellular] + pmet_HMR_6841 [endoplasmic reticulum] -> NADPH [endoplasmic reticulum] + triiodothyronine [endoplasmic reticulum] | several | - | DIO2 | -
HMR_6841No2: (No2) | 2.68817 prot_P49895 [extracellular] + pmet_HMR_6841 [endoplasmic reticulum] -> NADPH [endoplasmic reticulum] + triiodothyronine [endoplasmic reticulum] | several | - | DIO1 | -
HMR_6842No1: (No1) | 1.93992e-07 prot_P36537 [extracellular] + pmet_HMR_6842 [cytosol] -> 3,5-diiodo-L-thyronine [cytosol] + UDP-glucuronate [cytosol] | several | - | UGT2B10 | -
HMR_6842No2: (No2) | 1.93992e-07 prot_Q6UWM9 [extracellular] + pmet_HMR_6842 [cytosol] -> 3,5-diiodo-L-thyronine [cytosol] + UDP-glucuronate [cytosol] | several | - | UGT2A3 | -
HMR_6842No3: (No3) | 1.93992e-07 prot_Q9BY64 [extracellular] + pmet_HMR_6842 [cytosol] -> 3,5-diiodo-L-thyronine [cytosol] + UDP-glucuronate [cytosol] | several | - | UGT2B28 | -
HMR_6842No4: (No4) | 1.93992e-07 prot_Q6NUS8 [extracellular] + pmet_HMR_6842 [cytosol] -> 3,5-diiodo-L-thyronine [cytosol] + UDP-glucuronate [cytosol] | several | - | UGT3A1 | -
HMR_6842No5: (No5) | 1.93992e-07 prot_P06133 [extracellular] + pmet_HMR_6842 [cytosol] -> 3,5-diiodo-L-thyronine [cytosol] + UDP-glucuronate [cytosol] | several | - | UGT2B4 | -
HMR_6842No6: (No6) | 1.93992e-07 prot_P19224 [extracellular] + pmet_HMR_6842 [cytosol] -> 3,5-diiodo-L-thyronine [cytosol] + UDP-glucuronate [cytosol] | several | - | UGT1A6 | -
HMR_6842No7: (No7) | 1.93992e-07 prot_Q3SY77 [extracellular] + pmet_HMR_6842 [cytosol] -> 3,5-diiodo-L-thyronine [cytosol] + UDP-glucuronate [cytosol] | several | - | UGT3A2 | -
HMR_6842No8: (No8) | 1.93992e-07 prot_P16662 [extracellular] + pmet_HMR_6842 [cytosol] -> 3,5-diiodo-L-thyronine [cytosol] + UDP-glucuronate [cytosol] | several | - | UGT2B7 | -
HMR_6842No9: (No9) | 1.93992e-07 prot_Q9Y4X1 [extracellular] + pmet_HMR_6842 [cytosol] -> 3,5-diiodo-L-thyronine [cytosol] + UDP-glucuronate [cytosol] | several | - | UGT2A1 | -
HMR_6842No10: (No10) | 1.93992e-07 prot_P54855 [extracellular] + pmet_HMR_6842 [cytosol] -> 3,5-diiodo-L-thyronine [cytosol] + UDP-glucuronate [cytosol] | several | - | UGT2B15 | -
HMR_6842No11: (No11) | 1.93992e-07 prot_O75795 [extracellular] + pmet_HMR_6842 [cytosol] -> 3,5-diiodo-L-thyronine [cytosol] + UDP-glucuronate [cytosol] | several | - | UGT2B17 | -
HMR_6842No12: (No12) | 1.93992e-07 prot_O75310 [extracellular] + pmet_HMR_6842 [cytosol] -> 3,5-diiodo-L-thyronine [cytosol] + UDP-glucuronate [cytosol] | several | - | UGT2B11 | -
HMR_6842No13: (No13) | 1.93992e-07 prot_P35504 [extracellular] + pmet_HMR_6842 [cytosol] -> 3,5-diiodo-L-thyronine [cytosol] + UDP-glucuronate [cytosol] | several | - | UGT1A5 | -
HMR_6842No14: (No14) | 1.93992e-07 prot_P22309 [extracellular] + pmet_HMR_6842 [cytosol] -> 3,5-diiodo-L-thyronine [cytosol] + UDP-glucuronate [cytosol] | several | - | UGT1A1 | -
HMR_6842No15: (No15) | 1.93992e-07 prot_Q9HAW8 [extracellular] + pmet_HMR_6842 [cytosol] -> 3,5-diiodo-L-thyronine [cytosol] + UDP-glucuronate [cytosol] | several | - | UGT1A10 | -
HMR_6842No16: (No16) | 1.93992e-07 prot_P35503 [extracellular] + pmet_HMR_6842 [cytosol] -> 3,5-diiodo-L-thyronine [cytosol] + UDP-glucuronate [cytosol] | several | - | UGT1A3 | -
HMR_6842No17: (No17) | 1.93992e-07 prot_Q9HAW7 [extracellular] + pmet_HMR_6842 [cytosol] -> 3,5-diiodo-L-thyronine [cytosol] + UDP-glucuronate [cytosol] | several | - | UGT1A7 | -
HMR_6842No18: (No18) | 1.93992e-07 prot_P22310 [extracellular] + pmet_HMR_6842 [cytosol] -> 3,5-diiodo-L-thyronine [cytosol] + UDP-glucuronate [cytosol] | several | - | UGT1A4 | -
HMR_6844No1: (No1) | 0.000534188 prot_O43704 [extracellular] + pmet_HMR_6844 [cytosol] -> 3,5-diiodo-L-thyronine-4-O-sulfate [cytosol] + PAP [cytosol] | several | - | SULT1B1 | -
HMR_6844No2: (No2) | 0.000534188 prot_O00338 [extracellular] + pmet_HMR_6844 [cytosol] -> 3,5-diiodo-L-thyronine-4-O-sulfate [cytosol] + PAP [cytosol] | several | - | SULT1C2 | -
HMR_6849No1: (No1) | 2.68817 prot_Q92813 [extracellular] + pmet_HMR_6849 [endoplasmic reticulum] -> 3-monoiodo-L-thyronine [endoplasmic reticulum] + iodide [endoplasmic reticulum] + NADP+ [endoplasmic reticulum] | several | - | DIO2 | -
HMR_6849No2: (No2) | 2.68817 prot_P49895 [extracellular] + pmet_HMR_6849 [endoplasmic reticulum] -> 3-monoiodo-L-thyronine [endoplasmic reticulum] + iodide [endoplasmic reticulum] + NADP+ [endoplasmic reticulum] | several | - | DIO1 | -
HMR_6850No1: (No1) | 0.000534188 prot_O43704 [extracellular] + pmet_HMR_6850 [cytosol] -> 3-monoiodo-L-thyronine-4-O-sulfate [cytosol] + PAP [cytosol] | several | - | SULT1B1 | -
HMR_6850No2: (No2) | 0.000534188 prot_O00338 [extracellular] + pmet_HMR_6850 [cytosol] -> 3-monoiodo-L-thyronine-4-O-sulfate [cytosol] + PAP [cytosol] | several | - | SULT1C2 | -
HMR_6854No1: (No1) | 2.68817 prot_Q92813 [extracellular] + pmet_HMR_6854 [cytosol] -> NADPH [cytosol] + thyroxine [cytosol] | several | - | DIO2 | -
HMR_6854No2: (No2) | 2.68817 prot_P49895 [extracellular] + pmet_HMR_6854 [cytosol] -> NADPH [cytosol] + thyroxine [cytosol] | several | - | DIO1 | -
HMR_6855No1: (No1) | 2.68817 prot_Q92813 [extracellular] + pmet_HMR_6855 [endoplasmic reticulum] -> NADPH [endoplasmic reticulum] + thyroxine [endoplasmic reticulum] | several | - | DIO2 | -
HMR_6855No2: (No2) | 2.68817 prot_P49895 [extracellular] + pmet_HMR_6855 [endoplasmic reticulum] -> NADPH [endoplasmic reticulum] + thyroxine [endoplasmic reticulum] | several | - | DIO1 | -
HMR_6883No1: (No1) | 2.89352e-08 prot_P10620 [extracellular] + pmet_HMR_6883 [cytosol] -> GSH [cytosol] + L-dopaquinone [cytosol] | several | - | MGST1 | -
HMR_6883No2: (No2) | 2.89352e-08 prot_Q9H4Y5 [extracellular] + pmet_HMR_6883 [cytosol] -> GSH [cytosol] + L-dopaquinone [cytosol] | several | - | GSTO2 | -
HMR_6883No3: (No3) | 2.89352e-08 prot_P09211 [extracellular] + pmet_HMR_6883 [cytosol] -> GSH [cytosol] + L-dopaquinone [cytosol] | several | - | GSTP1 | -
HMR_6883No4: (No4) | 2.89352e-08 prot_Q99735 [extracellular] + pmet_HMR_6883 [cytosol] -> GSH [cytosol] + L-dopaquinone [cytosol] | several | - | MGST2 | -
HMR_6883No5: (No5) | 2.89352e-08 prot_O43708 [extracellular] + pmet_HMR_6883 [cytosol] -> GSH [cytosol] + L-dopaquinone [cytosol] | several | - | GSTZ1 | -
HMR_6883No6: (No6) | 2.89352e-08 prot_P0CG30 [extracellular] + pmet_HMR_6883 [cytosol] -> GSH [cytosol] + L-dopaquinone [cytosol] | several | - | GSTT2B | -
HMR_6883No7: (No7) | 2.89352e-08 prot_P09488 [extracellular] + pmet_HMR_6883 [cytosol] -> GSH [cytosol] + L-dopaquinone [cytosol] | several | - | GSTM1 | -
HMR_6883No8: (No8) | 2.89352e-08 prot_P46439 [extracellular] + pmet_HMR_6883 [cytosol] -> GSH [cytosol] + L-dopaquinone [cytosol] | several | - | GSTM5 | -
HMR_6883No9: (No9) | 2.89352e-08 prot_P21266 [extracellular] + pmet_HMR_6883 [cytosol] -> GSH [cytosol] + L-dopaquinone [cytosol] | several | - | GSTM3 | -
HMR_6883No10: (No10) | 2.89352e-08 prot_O14880 [extracellular] + pmet_HMR_6883 [cytosol] -> GSH [cytosol] + L-dopaquinone [cytosol] | several | - | MGST3 | -
HMR_6883No11: (No11) | 2.89352e-08 prot_P78417 [extracellular] + pmet_HMR_6883 [cytosol] -> GSH [cytosol] + L-dopaquinone [cytosol] | several | - | GSTO1 | -
HMR_6883No12: (No12) | 2.89352e-08 prot_O60760 [extracellular] + pmet_HMR_6883 [cytosol] -> GSH [cytosol] + L-dopaquinone [cytosol] | several | - | HPGDS | -
HMR_6883No13: (No13) | 2.89352e-08 prot_Q03013 [extracellular] + pmet_HMR_6883 [cytosol] -> GSH [cytosol] + L-dopaquinone [cytosol] | several | - | GSTM4 | -
HMR_6883No14: (No14) | 2.89352e-08 prot_O15217 [extracellular] + pmet_HMR_6883 [cytosol] -> GSH [cytosol] + L-dopaquinone [cytosol] | several | - | GSTA4 | -
HMR_6883No15: (No15) | 2.89352e-08 prot_Q16772 [extracellular] + pmet_HMR_6883 [cytosol] -> GSH [cytosol] + L-dopaquinone [cytosol] | several | - | GSTA3 | -
HMR_6883No16: (No16) | 2.89352e-08 prot_Q7RTV2 [extracellular] + pmet_HMR_6883 [cytosol] -> GSH [cytosol] + L-dopaquinone [cytosol] | several | - | GSTA5 | -
HMR_6883No17: (No17) | 2.89352e-08 prot_Q9Y2Q3 [extracellular] + pmet_HMR_6883 [cytosol] -> GSH [cytosol] + L-dopaquinone [cytosol] | several | - | GSTK1 | -
HMR_6883No18: (No18) | 2.89352e-08 prot_P28161 [extracellular] + pmet_HMR_6883 [cytosol] -> GSH [cytosol] + L-dopaquinone [cytosol] | several | - | GSTM2 | -
HMR_6883No19: (No19) | 2.89352e-08 prot_P08263 [extracellular] + pmet_HMR_6883 [cytosol] -> GSH [cytosol] + L-dopaquinone [cytosol] | several | - | GSTA1 | -
HMR_6883No20: (No20) | 2.89352e-08 prot_P09210 [extracellular] + pmet_HMR_6883 [cytosol] -> GSH [cytosol] + L-dopaquinone [cytosol] | several | - | GSTA2 | -
HMR_6889No1: (No1) | 9.61058e-06 prot_P14679 [extracellular] + pmet_HMR_6889 [cytosol] -> 5,6-indolequinone-2-carboxylate [cytosol] + H2O2 [cytosol] | several | - | TYR | -
HMR_6889No2: (No2) | pmet_HMR_6889 [cytosol] + 9.61058e-06 prot_P17643 [extracellular] -> 5,6-indolequinone-2-carboxylate [cytosol] + H2O2 [cytosol] | several | - | TYRP1 | -
HMR_7628No1: (No1) | 1.32749e-08 prot_P30041 [extracellular] + pmet_HMR_7628 [cytosol] -> 2-phenylacetamide [cytosol] + CO2 [cytosol] + H2O [cytosol] | several | - | PRDX6 | -
HMR_7628No2: (No2) | 2.04248e-05 prot_P11678 [extracellular] + pmet_HMR_7628 [cytosol] -> 2-phenylacetamide [cytosol] + CO2 [cytosol] + H2O [cytosol] | several | - | EPX | -
HMR_7628No3: (No3) | 2.04248e-05 prot_Q92626 [extracellular] + pmet_HMR_7628 [cytosol] -> 2-phenylacetamide [cytosol] + CO2 [cytosol] + H2O [cytosol] | several | - | PXDN | -
HMR_7628No4: (No4) | 2.04248e-05 prot_A1KZ92 [extracellular] + pmet_HMR_7628 [cytosol] -> 2-phenylacetamide [cytosol] + CO2 [cytosol] + H2O [cytosol] | several | - | PXDNL | -
HMR_7628No5: (No5) | 2.04248e-05 prot_P22079 [extracellular] + pmet_HMR_7628 [cytosol] -> 2-phenylacetamide [cytosol] + CO2 [cytosol] + H2O [cytosol] | several | - | LPO | -
HMR_3875No1: (No1) | pmet_HMR_3875 [cytosol] + 3.14584 prot_Q9NZL9 [extracellular] -> Pi [cytosol] + PPi [cytosol] + SAM [cytosol] | several | - | MAT2B | -
HMR_3875No2: (No2) | pmet_HMR_3875 [cytosol] + 3.14584 prot_Q00266 [extracellular] -> Pi [cytosol] + PPi [cytosol] + SAM [cytosol] | several | - | MAT1A | -
HMR_3875No3: (No3) | pmet_HMR_3875 [cytosol] + 3.14584 prot_P31153 [extracellular] -> Pi [cytosol] + PPi [cytosol] + SAM [cytosol] | several | - | MAT2A | -
HMR_3877No1: (No1) | pmet_HMR_3877 [cytosol] + 4.16708e-08 prot_P23526 [extracellular] -> adenosine [cytosol] + homocysteine [cytosol] | several | - | AHCY | -
HMR_3877No2: (No2) | pmet_HMR_3877 [cytosol] + 4.16708e-08 prot_Q96HN2 [extracellular] -> adenosine [cytosol] + homocysteine [cytosol] | several | - | AHCYL2 | -
HMR_3877No3: (No3) | pmet_HMR_3877 [cytosol] + 4.16708e-08 prot_O43865 [extracellular] -> adenosine [cytosol] + homocysteine [cytosol] | several | - | AHCYL1 | -
HMR_3912No1: (No1) | 8.62664e-07 prot_P17174 [extracellular] + pmet_HMR_3912 [cytosol] -> glutamate [cytosol] + mercaptopyruvate [cytosol] | several | - | GOT1 | -
HMR_3912No2: (No2) | 6.31313e-07 prot_P00505 [extracellular] + pmet_HMR_3912 [cytosol] -> glutamate [cytosol] + mercaptopyruvate [cytosol] | several | - | GOT2 | -
HMR_3920No1: (No1) | pmet_HMR_3920 [cytosol] + 2.20109e-08 prot_P27169 [extracellular] -> homocysteine [cytosol] | several | - | PON1 | -
HMR_3920No2: (No2) | pmet_HMR_3920 [cytosol] + 2.20109e-08 prot_Q15166 [extracellular] -> homocysteine [cytosol] | several | - | PON3 | -
HMR_3920No3: (No3) | pmet_HMR_3920 [cytosol] + 5.81368e-08 prot_Q15165 [extracellular] -> homocysteine [cytosol] | several | - | PON2 | -
HMR_3928No1: (No1) | pmet_HMR_3928 [cytosol] + 1.213e-06 prot_P25325 [extracellular] -> H2S2O3 [cytosol] + pyruvate [cytosol] | several | - | MPST | -
HMR_3928No2: (No2) | pmet_HMR_3928 [cytosol] + 5.17101e-05 prot_Q16762 [extracellular] -> H2S2O3 [cytosol] + pyruvate [cytosol] | several | - | TST | -
HMR_3995No1: (No1) | pmet_HMR_3995 [cytosol] + 8.34168e-06 prot_Q674R7 [extracellular] -> 2 cysteine [cytosol] + NADP+ [cytosol] | several | - | ATG9B | -
HMR_3995No2: (No2) | 8.34168e-06 prot_Q9NNW7 [extracellular] + pmet_HMR_3995 [cytosol] -> 2 cysteine [cytosol] + NADP+ [cytosol] | several | - | TXNRD2 | -
HMR_3995No3: (No3) | 8.34168e-06 prot_Q86VQ6 [extracellular] + pmet_HMR_3995 [cytosol] -> 2 cysteine [cytosol] + NADP+ [cytosol] | several | - | TXNRD3 | -
HMR_3995No4: (No4) | 8.34168e-06 prot_Q16881 [extracellular] + pmet_HMR_3995 [cytosol] -> 2 cysteine [cytosol] + NADP+ [cytosol] | several | - | TXNRD1 | -
HMR_4072No1: (No1) | pmet_HMR_4072 [cytosol] + 0.0213675 prot_Q9UBC3 [extracellular] -> DNA-5-methylcytosine [cytosol] + H+ [cytosol] + SAH [cytosol] | several | - | DNMT3B | -
HMR_4072No2: (No2) | pmet_HMR_4072 [cytosol] + 0.0213675 prot_O14717 [extracellular] -> DNA-5-methylcytosine [cytosol] + H+ [cytosol] + SAH [cytosol] | several | - | TRDMT1 | -
HMR_4072No3: (No3) | pmet_HMR_4072 [cytosol] + 0.0213675 prot_Q9Y6K1 [extracellular] -> DNA-5-methylcytosine [cytosol] + H+ [cytosol] + SAH [cytosol] | several | - | DNMT3A | -
HMR_4072No4: (No4) | pmet_HMR_4072 [cytosol] + 0.0213675 prot_P26358 [extracellular] -> DNA-5-methylcytosine [cytosol] + H+ [cytosol] + SAH [cytosol] | several | - | DNMT1 | -
HMR_4072No5: (No5) | pmet_HMR_4072 [cytosol] + 0.0213675 prot_Q9UJW3 [extracellular] -> DNA-5-methylcytosine [cytosol] + H+ [cytosol] + SAH [cytosol] | several | - | DNMT3L | -
HMR_6515No1: (No1) | 1.213e-06 prot_P25325 [extracellular] + pmet_HMR_6515 [cytosol] -> pyruvate [cytosol] + thiosulfate [cytosol] | several | - | MPST | -
HMR_6515No2: (No2) | 5.17101e-05 prot_Q16762 [extracellular] + pmet_HMR_6515 [cytosol] -> pyruvate [cytosol] + thiosulfate [cytosol] | several | - | TST | -
HMR_6518No1: (No1) | 1.213e-06 prot_P25325 [extracellular] + pmet_HMR_6518 [cytosol] -> pyruvate [cytosol] + thiocyanate [cytosol] | several | - | MPST | -
HMR_6518No2: (No2) | 5.17101e-05 prot_Q16762 [extracellular] + pmet_HMR_6518 [cytosol] -> pyruvate [cytosol] + thiocyanate [cytosol] | several | - | TST | -
HMR_6519No1: (No1) | 4.62963e-06 prot_P07195 [extracellular] + pmet_HMR_6519 [cytosol] -> H+ [cytosol] + mercaptopyruvate [cytosol] + NADH [cytosol] | several | - | LDHB | -
HMR_6519No2: (No2) | 4.62963e-06 prot_Q8IX04 [extracellular] + pmet_HMR_6519 [cytosol] -> H+ [cytosol] + mercaptopyruvate [cytosol] + NADH [cytosol] | several | - | UEVLD | -
HMR_6519No3: (No3) | 4.62963e-06 prot_P07864 [extracellular] + pmet_HMR_6519 [cytosol] -> H+ [cytosol] + mercaptopyruvate [cytosol] + NADH [cytosol] | several | - | LDHC | -
HMR_6519No4: (No4) | 4.62963e-06 prot_Q6ZMR3 [extracellular] + pmet_HMR_6519 [cytosol] -> H+ [cytosol] + mercaptopyruvate [cytosol] + NADH [cytosol] | several | - | LDHAL6A | -
HMR_6519No5: (No5) | 4.62963e-06 prot_Q9BYZ2 [extracellular] + pmet_HMR_6519 [cytosol] -> H+ [cytosol] + mercaptopyruvate [cytosol] + NADH [cytosol] | several | - | LDHAL6B | -
HMR_6520No1: (No1) | 2.45821e-05 prot_P25325 [extracellular] + pmet_HMR_6520 [mitochondria] -> sulfite [mitochondria] + thiocyanate [mitochondria] | several | - | MPST | -
HMR_6520No2: (No2) | 2.59605e-05 prot_Q16762 [extracellular] + pmet_HMR_6520 [mitochondria] -> sulfite [mitochondria] + thiocyanate [mitochondria] | several | - | TST | -
HMR_8066No1: (No1) | 8.62664e-07 prot_P17174 [extracellular] + pmet_HMR_8066 [cytosol] -> AKG [cytosol] + L-cysteate [cytosol] | several | - | GOT1 | -
HMR_8066No2: (No2) | 6.31313e-07 prot_P00505 [extracellular] + pmet_HMR_8066 [cytosol] -> AKG [cytosol] + L-cysteate [cytosol] | several | - | GOT2 | -
HMR_8068No1: (No1) | pmet_HMR_8068 [cytosol] + 1.85185e-06 prot_P40925 [extracellular] -> 3-sulfopyruvate [cytosol] + H+ [cytosol] + NADH [cytosol] | several | - | MDH1 | -
HMR_8068No2: (No2) | 1.52877e-07 prot_Q5I0G3 [extracellular] + pmet_HMR_8068 [cytosol] -> 3-sulfopyruvate [cytosol] + H+ [cytosol] + NADH [cytosol] | several | - | MDH1B | -
HMR_8641No1: (No1) | 0.0213675 prot_Q9UBC3 [extracellular] + pmet_HMR_8641 [nucleus] -> DNA-5-methylcytosine [nucleus] + H+ [nucleus] + SAH [nucleus] | several | - | DNMT3B | -
HMR_8641No2: (No2) | 0.0213675 prot_O14717 [extracellular] + pmet_HMR_8641 [nucleus] -> DNA-5-methylcytosine [nucleus] + H+ [nucleus] + SAH [nucleus] | several | - | TRDMT1 | -
HMR_8641No3: (No3) | 0.0213675 prot_Q9Y6K1 [extracellular] + pmet_HMR_8641 [nucleus] -> DNA-5-methylcytosine [nucleus] + H+ [nucleus] + SAH [nucleus] | several | - | DNMT3A | -
HMR_8641No4: (No4) | 0.0213675 prot_P26358 [extracellular] + pmet_HMR_8641 [nucleus] -> DNA-5-methylcytosine [nucleus] + H+ [nucleus] + SAH [nucleus] | several | - | DNMT1 | -
HMR_8641No5: (No5) | 0.0213675 prot_Q9UJW3 [extracellular] + pmet_HMR_8641 [nucleus] -> DNA-5-methylcytosine [nucleus] + H+ [nucleus] + SAH [nucleus] | several | - | DNMT3L | -
HMR_4116No1: (No1) | pmet_HMR_4116 [cytosol] + 4.14594e-07 prot_Q96SL4 [extracellular] -> GSSG [cytosol] + 2 H2O [cytosol] | several | - | GPX7 | -
HMR_4116No2: (No2) | pmet_HMR_4116 [cytosol] + 2.90259e-07 prot_Q06830 [extracellular] -> GSSG [cytosol] + 2 H2O [cytosol] | several | - | PRDX1 | -
HMR_4116No3: (No3) | 2.90259e-07 prot_P30041 [extracellular] + pmet_HMR_4116 [cytosol] -> GSSG [cytosol] + 2 H2O [cytosol] | several | - | PRDX6 | -
HMR_4116No4: (No4) | pmet_HMR_4116 [cytosol] + 2.90259e-07 prot_P30044 [extracellular] -> GSSG [cytosol] + 2 H2O [cytosol] | several | - | PRDX5 | -
HMR_4116No5: (No5) | pmet_HMR_4116 [cytosol] + 4.14594e-07 prot_Q8TED1 [extracellular] -> GSSG [cytosol] + 2 H2O [cytosol] | several | - | GPX8 | -
HMR_4116No6: (No6) | pmet_HMR_4116 [cytosol] + 2.90259e-07 prot_P30048 [extracellular] -> GSSG [cytosol] + 2 H2O [cytosol] | several | - | PRDX3 | -
HMR_4116No7: (No7) | pmet_HMR_4116 [cytosol] + 3.0525e-06 prot_P36969 [extracellular] -> GSSG [cytosol] + 2 H2O [cytosol] | several | - | GPX4 | -
HMR_4116No8: (No8) | pmet_HMR_4116 [cytosol] + 2.90259e-07 prot_P32119 [extracellular] -> GSSG [cytosol] + 2 H2O [cytosol] | several | - | PRDX2 | -
HMR_4116No9: (No9) | pmet_HMR_4116 [cytosol] + 4.14594e-07 prot_P18283 [extracellular] -> GSSG [cytosol] + 2 H2O [cytosol] | several | - | GPX2 | -
HMR_4116No10: (No10) | pmet_HMR_4116 [cytosol] + 4.14594e-07 prot_P59796 [extracellular] -> GSSG [cytosol] + 2 H2O [cytosol] | several | - | GPX6 | -
HMR_4116No11: (No11) | pmet_HMR_4116 [cytosol] + 4.14594e-07 prot_P22352 [extracellular] -> GSSG [cytosol] + 2 H2O [cytosol] | several | - | GPX3 | -
HMR_4116No12: (No12) | pmet_HMR_4116 [cytosol] + 4.14594e-07 prot_O75715 [extracellular] -> GSSG [cytosol] + 2 H2O [cytosol] | several | - | GPX5 | -
HMR_4116No13: (No13) | pmet_HMR_4116 [cytosol] + 4.14594e-07 prot_P07203 [extracellular] -> GSSG [cytosol] + 2 H2O [cytosol] | several | - | GPX1 | -
HMR_4121No1: (No1) | 4.14594e-07 prot_Q96SL4 [extracellular] + pmet_HMR_4121 [mitochondria] -> GSSG [mitochondria] + 2 H2O [mitochondria] | several | - | GPX7 | -
HMR_4121No2: (No2) | 2.90259e-07 prot_Q06830 [extracellular] + pmet_HMR_4121 [mitochondria] -> GSSG [mitochondria] + 2 H2O [mitochondria] | several | - | PRDX1 | -
HMR_4121No3: (No3) | 2.90259e-07 prot_P30041 [extracellular] + pmet_HMR_4121 [mitochondria] -> GSSG [mitochondria] + 2 H2O [mitochondria] | several | - | PRDX6 | -
HMR_4121No4: (No4) | 2.90259e-07 prot_P30044 [extracellular] + pmet_HMR_4121 [mitochondria] -> GSSG [mitochondria] + 2 H2O [mitochondria] | several | - | PRDX5 | -
HMR_4121No5: (No5) | 4.14594e-07 prot_Q8TED1 [extracellular] + pmet_HMR_4121 [mitochondria] -> GSSG [mitochondria] + 2 H2O [mitochondria] | several | - | GPX8 | -
HMR_4121No6: (No6) | 2.90259e-07 prot_P30048 [extracellular] + pmet_HMR_4121 [mitochondria] -> GSSG [mitochondria] + 2 H2O [mitochondria] | several | - | PRDX3 | -
HMR_4121No7: (No7) | 3.0525e-06 prot_P36969 [extracellular] + pmet_HMR_4121 [mitochondria] -> GSSG [mitochondria] + 2 H2O [mitochondria] | several | - | GPX4 | -
HMR_4121No8: (No8) | 2.90259e-07 prot_P32119 [extracellular] + pmet_HMR_4121 [mitochondria] -> GSSG [mitochondria] + 2 H2O [mitochondria] | several | - | PRDX2 | -
HMR_4121No9: (No9) | 4.14594e-07 prot_P18283 [extracellular] + pmet_HMR_4121 [mitochondria] -> GSSG [mitochondria] + 2 H2O [mitochondria] | several | - | GPX2 | -
HMR_4121No10: (No10) | 4.14594e-07 prot_P59796 [extracellular] + pmet_HMR_4121 [mitochondria] -> GSSG [mitochondria] + 2 H2O [mitochondria] | several | - | GPX6 | -
HMR_4121No11: (No11) | 4.14594e-07 prot_P22352 [extracellular] + pmet_HMR_4121 [mitochondria] -> GSSG [mitochondria] + 2 H2O [mitochondria] | several | - | GPX3 | -
HMR_4121No12: (No12) | 4.14594e-07 prot_O75715 [extracellular] + pmet_HMR_4121 [mitochondria] -> GSSG [mitochondria] + 2 H2O [mitochondria] | several | - | GPX5 | -
HMR_4121No13: (No13) | 4.14594e-07 prot_P07203 [extracellular] + pmet_HMR_4121 [mitochondria] -> GSSG [mitochondria] + 2 H2O [mitochondria] | several | - | GPX1 | -
HMR_4175No1: (No1) | pmet_HMR_4175 [cytosol] + 2.41546e-07 prot_P36269 [extracellular] -> cys-gly [cytosol] + glutamate [cytosol] | several | - | GGT5 | -
HMR_4175No2: (No2) | pmet_HMR_4175 [cytosol] + 2.41546e-07 prot_P19440 [extracellular] -> cys-gly [cytosol] + glutamate [cytosol] | several | - | GGT1 | -
HMR_4175No3: (No3) | pmet_HMR_4175 [cytosol] + 2.41546e-07 prot_Q14390 [extracellular] -> cys-gly [cytosol] + glutamate [cytosol] | several | - | GGTLC2 | -
HMR_4175No4: (No4) | pmet_HMR_4175 [cytosol] + 2.41546e-07 prot_Q9UJ14 [extracellular] -> cys-gly [cytosol] + glutamate [cytosol] | several | - | GGT7 | -
HMR_4175No5: (No5) | pmet_HMR_4175 [cytosol] + 2.41546e-07 prot_P36268 [extracellular] -> cys-gly [cytosol] + glutamate [cytosol] | several | - | ENSG00000133475 | -
HMR_4175No6: (No6) | pmet_HMR_4175 [cytosol] + 2.41546e-07 prot_Q6P531 [extracellular] -> cys-gly [cytosol] + glutamate [cytosol] | several | - | GGT6 | -
HMR_4324No1: (No1) | pmet_HMR_4324 [cytosol] + 3.38753e-05 prot_P48506 [extracellular] -> ADP [cytosol] + gamma-glutamyl-cysteine [cytosol] + Pi [cytosol] | several | - | GCLC | -
HMR_4324No2: (No2) | pmet_HMR_4324 [cytosol] + 3.38753e-05 prot_P48507 [extracellular] -> ADP [cytosol] + gamma-glutamyl-cysteine [cytosol] + Pi [cytosol] | several | - | GCLM | -
HMR_4328No1: (No1) | pmet_HMR_4328 [cytosol] + 2.34808e-06 prot_P28838 [extracellular] -> cysteine [cytosol] + glycine [cytosol] | several | - | LAP3 | -
HMR_4328No2: (No2) | pmet_HMR_4328 [cytosol] + 1.97006e-06 prot_P55786 [extracellular] -> cysteine [cytosol] + glycine [cytosol] | several | - | NPEPPS | -
HMR_4328No3: (No3) | pmet_HMR_4328 [cytosol] + 9.16758e-07 prot_P15144 [extracellular] -> cysteine [cytosol] + glycine [cytosol] | several | - | ANPEP | -
HMR_4708No1: (No1) | pmet_HMR_4708 [cytosol] + 1.51791e-05 prot_O75223 [extracellular] -> 5-oxoproline [cytosol] + cysteine [cytosol] | several | - | GGCT | -
HMR_4708No2: (No2) | pmet_HMR_4708 [cytosol] + 1.51791e-05 prot_Q9BVM4 [extracellular] -> 5-oxoproline [cytosol] + cysteine [cytosol] | several | - | GGACT | -
HMR_8769No1: (No1) | 2.41546e-07 prot_P36269 [extracellular] + pmet_HMR_8769 [cytosol] -> (5-L-glutamyl)-L-amino acid [extracellular] + cys-gly [extracellular] | several | - | GGT5 | -
HMR_8769No2: (No2) | 2.41546e-07 prot_P19440 [extracellular] + pmet_HMR_8769 [cytosol] -> (5-L-glutamyl)-L-amino acid [extracellular] + cys-gly [extracellular] | several | - | GGT1 | -
HMR_8769No3: (No3) | 2.41546e-07 prot_Q9UJ14 [extracellular] + pmet_HMR_8769 [cytosol] -> (5-L-glutamyl)-L-amino acid [extracellular] + cys-gly [extracellular] | several | - | GGT7 | -
HMR_8769No4: (No4) | 2.41546e-07 prot_Q6P531 [extracellular] + pmet_HMR_8769 [cytosol] -> (5-L-glutamyl)-L-amino acid [extracellular] + cys-gly [extracellular] | several | - | GGT6 | -
HMR_8770No1: (No1) | 1.51791e-05 prot_O75223 [extracellular] + pmet_HMR_8770 [extracellular] -> 5-oxoproline [cytosol] + alanine [cytosol] | several | - | GGCT | -
HMR_8770No2: (No2) | 1.51791e-05 prot_Q9BVM4 [extracellular] + pmet_HMR_8770 [extracellular] -> 5-oxoproline [cytosol] + alanine [cytosol] | several | - | GGACT | -
HMR_4079No1: (No1) | 7.48727e-05 prot_P51648 [extracellular] + pmet_HMR_4079 [cytosol] -> beta-alanine [cytosol] + H+ [cytosol] + NADPH [cytosol] | several | - | ALDH3A2 | -
HMR_4079No2: (No2) | 7.48727e-05 prot_P05091 [extracellular] + pmet_HMR_4079 [cytosol] -> beta-alanine [cytosol] + H+ [cytosol] + NADPH [cytosol] | several | - | ALDH2 | -
HMR_4079No3: (No3) | 7.48727e-05 prot_P30837 [extracellular] + pmet_HMR_4079 [cytosol] -> beta-alanine [cytosol] + H+ [cytosol] + NADPH [cytosol] | several | - | ALDH1B1 | -
HMR_4079No4: (No4) | 7.48727e-05 prot_P49189 [extracellular] + pmet_HMR_4079 [cytosol] -> beta-alanine [cytosol] + H+ [cytosol] + NADPH [cytosol] | several | - | ALDH9A1 | -
HMR_4079No5: (No5) | 1.00644e-06 prot_P49419 [extracellular] + pmet_HMR_4079 [cytosol] -> beta-alanine [cytosol] + H+ [cytosol] + NADPH [cytosol] | several | - | ALDH7A1 | -